# Microbial metabolism in diverse environments - Arthrobacter gengyunqii (part 2 of 2)
KEGG pathway ageg01120
Organism: Arthrobacter gengyunqii (Prokaryotes > Bacteria > Actinomycetota > Arthrobacter)
Derived from the reference map by orthology, which does not show that the pathway is active here.

Further reactions
  3-Cresol <=> 2,3-Dihydroxytoluene. 3-Cresol + Oxygen + NADPH + H+ <=> 2,3-Dihydroxytoluene + NADP+ + H2O (R03566, EC 1.14.13.7). Catalysed by phenol 2-monooxygenase (NADPH): MUG94_07855.
  4-Cresol <=> 4-Hydroxybenzaldehyde. 4-Cresol + 4 Oxidized azurin + H2O <=> 4-Hydroxybenzaldehyde + 4 Reduced azurin + 4 H+ (R02675, EC 1.17.9.1). Catalysed by 4-cresol dehydrogenase (hydroxylating) flavoprotein subunit: MUG94_13280, MUG94_16725.
  4-Hydroxybenzaldehyde <=> 4-Hydroxybenzoate. 4-Hydroxybenzaldehyde + NADP+ + H2O <=> 4-Hydroxybenzoate + NADPH + H+ (R01294, EC 1.2.1.96). Catalysed by 4-hydroxybenzaldehyde dehydrogenase (NADP+): MUG94_01800.
  D-Gluconic acid <=> 6-Phospho-D-gluconate. ATP + D-Gluconic acid <=> ADP + 6-Phospho-D-gluconate (R01737, EC 2.7.1.12). Catalysed by gluconokinase: MUG94_00170.
  L-Aspartate 4-semialdehyde <=> (2S,4S)-4-Hydroxy-2,3,4,5-tetrahydrodipicolinate. L-Aspartate 4-semialdehyde + Pyruvate <=> (2S,4S)-4-Hydroxy-2,3,4,5-tetrahydrodipicolinate + H2O (R10147, EC 4.3.3.7). Catalysed by 4-hydroxy-tetrahydrodipicolinate synthase: MUG94_02965, dapA (MUG94_05820).
  2-Oxohept-3-enedioate <=> 2,4-Dihydroxyhept-2-enedioate. 2-Oxohept-3-enedioate + H2O <=> 2,4-Dihydroxyhept-2-enedioate (R04132, EC 4.2.1.-). Catalysed by 2-oxo-hept-3-ene-1,7-dioate hydratase: hpaH (MUG94_08170).
  3-Oxopimeloyl-CoA <=> Glutaryl-CoA. 3-Oxopimeloyl-CoA + CoA <=> Glutaryl-CoA + Acetyl-CoA (R05586, EC 2.3.1.16). Catalysed by acetyl-CoA acyltransferase: MUG94_07115, MUG94_06985.
  Xanthine <=> Urate. Xanthine + NAD+ + H2O <=> Urate + NADH + H+ (R02103, EC 1.17.1.4). Catalysed by xanthine dehydrogenase YagR molybdenum-binding subunit: MUG94_16610; xanthine dehydrogenase YagS FAD-binding subunit: MUG94_16605; xanthine dehydrogenase YagT iron-sulfur-binding subunit: MUG94_16600.
  Urate <=> 5-Hydroxyisourate. Urate + Oxygen + H2O <=> 5-Hydroxyisourate + Hydrogen peroxide (R02106, EC 1.7.3.3). Catalysed by urate oxidase: pucL (MUG94_16285).
  5-Hydroxyisourate <=> 5-Hydroxy-2-oxo-4-ureido-2,5-dihydro-1H-imidazole-5-carboxylate. 5-Hydroxyisourate + H2O <=> 5-Hydroxy-2-oxo-4-ureido-2,5-dihydro-1H-imidazole-5-carboxylate (R06601, EC 3.5.2.17). Catalysed by 5-hydroxyisourate hydrolase: uraH (MUG94_16290).
  5-Hydroxy-2-oxo-4-ureido-2,5-dihydro-1H-imidazole-5-carboxylate <=> (S)-Allantoin. 5-Hydroxy-2-oxo-4-ureido-2,5-dihydro-1H-imidazole-5-carboxylate <=> (S)-Allantoin + CO2 (R06604, EC 4.1.1.97). Catalysed by 2-oxo-4-hydroxy-4-carboxy-5-ureidoimidazoline decarboxylase: uraD (MUG94_16295).
  (S)-Allantoin <=> Allantoate. (S)-Allantoin + H2O <=> Allantoate (R02425, EC 3.5.2.5). Catalysed by allantoinase: allB (MUG94_16265).
  Urea <=> HCO3- + Ammonia. Urea + 2 H2O <=> HCO3- + 2 Ammonia (R13420, EC 3.5.1.5). Catalysed by urease subunit alpha: MUG94_04110, ureC (MUG94_06675); urease subunit beta: MUG94_04115; urease subunit gamma: MUG94_04120, MUG94_06690.
  Ammonia <=> L-Glutamine. ATP + L-Glutamate + Ammonia <=> ADP + Orthophosphate + L-Glutamine (R00253, EC 6.3.1.2). Catalysed by glutamine synthetase: MUG94_04160, glnA (MUG94_06575), glnA (MUG94_06605).
  (S)-Ureidoglycine <=> (S)-Ureidoglycolate. (S)-Ureidoglycine + H2O <=> (S)-Ureidoglycolate + Ammonia (R05554, EC 3.5.3.26). Catalysed by (S)-ureidoglycine aminohydrolase: MUG94_16270.
  1,3,7-Trimethyluric acid <=> 3,6,8-Trimethylallantoin. 1,3,7-Trimethyluric acid + Oxygen + 2 H2O <=> 3,6,8-Trimethylallantoin + CO2 + Hydrogen peroxide (R07981, EC 1.7.3.3). Catalysed by urate oxidase: pucL.
  Acrylic acid <=> Acrylamide. Acrylic acid + Ammonia <=> Acrylamide + H2O (R05551, EC 3.5.1.4). Catalysed by amidase: MUG94_00355, MUG94_07600.
  O-Succinyl-L-homoserine + Hydrogen sulfide <=> L-Homocysteine + Succinate (R01288, EC 2.5.1.48). Catalysed by cystathionine gamma-synthase: MUG94_02045, MUG94_14090.
  3-Oxoadipate <=> 2-Maleylacetate. 3-Oxoadipate + NAD+ <=> 2-Maleylacetate + NADH + H+ (R02988, EC 1.3.1.32). Catalysed by maleylacetate reductase: MUG94_07240.
  3-Oxoadipate <=> 2-Maleylacetate. 3-Oxoadipate + NADP+ <=> 2-Maleylacetate + NADPH + H+ (R02989, EC 1.3.1.32). Catalysed by maleylacetate reductase: MUG94_07240.
  3-Oxoadipate <=> 3-Oxoadipyl-CoA. Succinyl-CoA + 3-Oxoadipate <=> Succinate + 3-Oxoadipyl-CoA (R02990, EC 2.8.3.6). Catalysed by 3-oxoadipate CoA-transferase, alpha subunit: MUG94_13805; 3-oxoadipate CoA-transferase, beta subunit: MUG94_13800.
  Thiosulfate <=> Sulfite. Thiosulfate + Cyanide ion <=> Sulfite + Thiocyanate (R01931, EC 2.8.1.1). Catalysed by thiosulfate/3-mercaptopyruvate sulfurtransferase: MUG94_07220, MUG94_12305.
  Parapyruvate <=> Pyruvate. Parapyruvate <=> 2 Pyruvate (R00008, EC 4.1.3.17). Catalysed by 4-hydroxy-4-methyl-2-oxoglutarate aldolase: MUG94_03680.
  D-Glucose 1-phosphate <=> UDP-glucose. UTP + D-Glucose 1-phosphate <=> Diphosphate + UDP-glucose (R00289, EC 2.7.7.9). Catalysed by UTP--glucose-1-phosphate uridylyltransferase: galU (MUG94_13385).
  UDP-glucose <=> UDP-glucuronate. UDP-glucose + H2O + 2 NAD+ <=> UDP-glucuronate + 2 NADH + 2 H+ (R00286, EC 1.1.1.22). Catalysed by UDPglucose 6-dehydrogenase: MUG94_11485.
  4-Carboxy-4-hydroxy-2-oxoadipate <=> Pyruvate + Oxaloacetate. 4-Carboxy-4-hydroxy-2-oxoadipate <=> Oxaloacetate + Pyruvate (R00350, EC 4.1.3.17). Catalysed by 4-hydroxy-4-methyl-2-oxoglutarate aldolase: MUG94_03680.
  O-Phospho-L-serine <=> L-Serine. O-Phospho-L-serine + H2O <=> L-Serine + Orthophosphate (R00582, EC 3.1.3.3). Catalysed by phosphoserine phosphatase: serB (MUG94_08930).
  Ethanol <=> Acetaldehyde. Ethanol + NADP+ <=> Acetaldehyde + NADPH + H+ (R00746, EC 1.1.1.2). Catalysed by alcohol dehydrogenase (NADP+): MUG94_06790, MUG94_07485.
  Ethanol <=> Acetaldehyde. Ethanol + NAD+ <=> Acetaldehyde + NADH + H+ (R00754, EC 1.1.1.1). Catalysed by alcohol dehydrogenase, propanol-preferring: adhP (MUG94_14295), MUG94_15510.
  D-Fructose 1-phosphate <=> Glycerone phosphate. D-Fructose 1-phosphate <=> Glycerone phosphate + D-Glyceraldehyde (R02568, EC 4.1.2.13). Catalysed by fructose-bisphosphate aldolase, class II: fbaA, MUG94_01065.
  alpha-D-Glucose <=> beta-D-Glucose (R01602, EC 5.1.3.3). Catalysed by aldose 1-epimerase: MUG94_04560.
  D-Glucono-1,5-lactone <=> D-Gluconic acid. D-Glucono-1,5-lactone + H2O <=> D-Gluconic acid (R01519, EC 3.1.1.17). Catalysed by gluconolactonase: MUG94_16005.
  beta-D-Glucose <=> beta-D-Glucose 6-phosphate. ATP + beta-D-Glucose <=> ADP + beta-D-Glucose 6-phosphate (R01600, EC 2.7.1.2). Catalysed by glucokinase: MUG94_01110, MUG94_02970, MUG94_06380.
  beta-D-Glucose <=> beta-D-Glucose 6-phosphate. Polyphosphate + beta-D-Glucose <=> Polyphosphate + beta-D-Glucose 6-phosphate (R02187, EC 2.7.1.63). Catalysed by polyphosphate glucokinase: MUG94_06555.
  alpha-D-Glucose <=> alpha-D-Glucose 6-phosphate. ATP + alpha-D-Glucose <=> ADP + alpha-D-Glucose 6-phosphate (R01786, EC 2.7.1.2). Catalysed by glucokinase: MUG94_01110, MUG94_02970, MUG94_06380.
  alpha-D-Glucose <=> alpha-D-Glucose 6-phosphate. Polyphosphate + alpha-D-Glucose <=> Polyphosphate + alpha-D-Glucose 6-phosphate (R02189, EC 2.7.1.63). Catalysed by polyphosphate glucokinase: MUG94_06555.
  D-Glucose 1-phosphate <=> alpha-D-Glucose 6-phosphate (R00959, EC 5.4.2.2). Catalysed by phosphoglucomutase: pgm (MUG94_00345).
  myo-Inositol <=> 2,4,6/3,5-Pentahydroxycyclohexanone. myo-Inositol + NAD+ <=> 2,4,6/3,5-Pentahydroxycyclohexanone + NADH + H+ (R01183, EC 1.1.1.18). Catalysed by myo-inositol 2-dehydrogenase / D-chiro-inositol 1-dehydrogenase: MUG94_07625.
  2,4,6/3,5-Pentahydroxycyclohexanone <=> 3D-3,5/4-Trihydroxycyclohexane-1,2-dione. 2,4,6/3,5-Pentahydroxycyclohexanone <=> 3D-3,5/4-Trihydroxycyclohexane-1,2-dione + H2O (R02782, EC 4.2.1.44). Catalysed by inosose dehydratase: MUG94_07620.
  3D-3,5/4-Trihydroxycyclohexane-1,2-dione <=> 5-Deoxy-D-glucuronate. 3D-3,5/4-Trihydroxycyclohexane-1,2-dione + H2O <=> 5-Deoxy-D-glucuronate (R08603, EC 3.7.1.22). Catalysed by 3D-(3,5/4)-trihydroxycyclohexane-1,2-dione acylhydrolase (decyclizing): iolD (MUG94_07615).
  5-Deoxy-D-glucuronate <=> 2-Deoxy-5-keto-D-gluconic acid (R08503, EC 5.3.1.30). Catalysed by 5-deoxy-glucuronate isomerase: iolB (MUG94_07630).
  2-Deoxy-5-keto-D-gluconic acid <=> 2-Deoxy-5-keto-D-gluconic acid 6-phosphate. 2-Deoxy-5-keto-D-gluconic acid + ATP <=> 2-Deoxy-5-keto-D-gluconic acid 6-phosphate + ADP (R05661, EC 2.7.1.92). Catalysed by 5-dehydro-2-deoxygluconokinase: iolC (MUG94_07605).
  Benzoyl phosphate <=> Benzoate. Benzoyl phosphate + H2O <=> Benzoate + Orthophosphate (R01421, EC 3.6.1.7). Catalysed by acylphosphatase: MUG94_05285.
  Pyridoxine <=> Pyridoxal. Pyridoxine + NADP+ <=> Pyridoxal + NADPH + H+ (R01708, EC 1.1.1.65). Catalysed by pyridoxine 4-dehydrogenase: MUG94_03640.
  Pyridoxamine <=> Pyridoxal. Pyridoxamine + H2O + Oxygen <=> Pyridoxal + Ammonia + Hydrogen peroxide (R01710, EC 1.4.3.5). Catalysed by pyridoxamine 5'-phosphate oxidase: MUG94_06105.
  Pyridoxine <=> Pyridoxal. Pyridoxine + Oxygen <=> Pyridoxal + Hydrogen peroxide (R01711, EC 1.4.3.5). Catalysed by pyridoxamine 5'-phosphate oxidase: MUG94_06105.
  L-Homoserine <=> O-Phospho-L-homoserine. ATP + L-Homoserine <=> ADP + O-Phospho-L-homoserine (R01771, EC 2.7.1.39). Catalysed by homoserine kinase: thrB (MUG94_12165).
  O-Phospho-L-homoserine <=> L-Threonine. O-Phospho-L-homoserine + H2O <=> L-Threonine + Orthophosphate (R01466, EC 4.2.3.1). Catalysed by threonine synthase: thrC (MUG94_12170).
  L-Threonine <=> Glycine. L-Threonine <=> Glycine + Acetaldehyde (R00751, EC 4.1.2.48). Catalysed by threonine aldolase: MUG94_07080.
  L-Homoserine <=> L-Aspartate 4-semialdehyde. L-Homoserine + NAD+ <=> L-Aspartate 4-semialdehyde + NADH + H+ (R01773, EC 1.1.1.3). Catalysed by homoserine dehydrogenase: MUG94_12175.
  L-Homoserine <=> L-Aspartate 4-semialdehyde. L-Homoserine + NADP+ <=> L-Aspartate 4-semialdehyde + NADPH + H+ (R01775, EC 1.1.1.3). Catalysed by homoserine dehydrogenase: MUG94_12175.
  L-Homoserine <=> O-Succinyl-L-homoserine. Succinyl-CoA + L-Homoserine <=> CoA + O-Succinyl-L-homoserine (R01777, EC 2.3.1.46). Catalysed by homoserine O-acetyltransferase/O-succinyltransferase: MUG94_05355.
  Androstenedione <=> Androsta-1,4-diene-3,17-dione. Androstenedione + Acceptor <=> Androsta-1,4-diene-3,17-dione + Reduced acceptor (R09884, EC 1.3.99.4). Catalysed by 3-oxosteroid 1-dehydrogenase: MUG94_14900.
  3-Hydroxy-9,10-secoandrosta-1,3,5(10)-triene-9,17-dione <=> 3,4-Dihydroxy-9,10-secoandrosta-1,3,5(10)-triene-9,17-dione. 3-Hydroxy-9,10-secoandrosta-1,3,5(10)-triene-9,17-dione + Reduced FMN + Oxygen <=> 3,4-Dihydroxy-9,10-secoandrosta-1,3,5(10)-triene-9,17-dione + FMN + H2O (R09819, EC 1.14.14.12). Catalysed by 3-hydroxy-9,10-secoandrosta-1,3,5(10)-triene-9,17-dione monooxygenase: MUG94_13265, MUG94_15545, MUG94_15590.
  (S)-Lactate <=> Pyruvate. (S)-Lactate + NAD+ <=> Pyruvate + NADH + H+ (R00703, EC 1.1.1.27). Catalysed by L-lactate dehydrogenase: MUG94_03860.
  epsilon-Caprolactone <=> 6-Hydroxyhexanoic acid. epsilon-Caprolactone + H2O <=> 6-Hydroxyhexanoic acid (R03751, EC 3.1.1.17). Catalysed by gluconolactonase: MUG94_16005.
  4-Hydroxyphenylacetate <=> 3,4-Dihydroxyphenylacetate. 4-Hydroxyphenylacetate + Oxygen + NADH + H+ <=> 3,4-Dihydroxyphenylacetate + NAD+ + H2O (R02698, EC 1.14.14.9). Catalysed by anthranilate 3-monooxygenase (FAD) / 4-hydroxyphenylacetate 3-monooxygenase: MUG94_16705.
  N-Succinyl-LL-2,6-diaminoheptanedioate <=> LL-2,6-Diaminoheptanedioate. N-Succinyl-LL-2,6-diaminoheptanedioate + H2O <=> Succinate + LL-2,6-Diaminoheptanedioate (R02734, EC 3.5.1.18). Catalysed by succinyl-diaminopimelate desuccinylase: dapE (MUG94_13085).
  LL-2,6-Diaminoheptanedioate <=> meso-2,6-Diaminoheptanedioate (R02735, EC 5.1.1.7). Catalysed by diaminopimelate epimerase: dapF (MUG94_05890).
  meso-2,6-Diaminoheptanedioate <=> L-Lysine. meso-2,6-Diaminoheptanedioate <=> L-Lysine + CO2 (R00451, EC 4.1.1.20). Catalysed by diaminopimelate decarboxylase: lysA (MUG94_12180).
  Vanillate <=> 3,4-Dihydroxybenzoate. Vanillate + Tetrahydrofolate <=> 3,4-Dihydroxybenzoate + 5-Methyltetrahydrofolate (R10136, EC 2.1.1.341). Catalysed by vanillate/3-O-methylgallate O-demethylase: MUG94_03705, MUG94_03760.
  D-Fructose <=> D-Fructose 1-phosphate. Protein N(pi)-phospho-L-histidine + D-Fructose <=> Protein histidine + D-Fructose 1-phosphate (R03232, EC 2.7.1.202). Catalysed by fructose PTS system EIIA component: MUG94_13435; fructose PTS system EIIBC or EIIC component: MUG94_00635.
  2-Carboxy-2,5-dihydro-5-oxofuran-2-acetate <=> 3-Carboxy-cis,cis-muconate (R03307, EC 5.5.1.2). Catalysed by 3-carboxy-cis,cis-muconate cycloisomerase: MUG94_13825.
  2-Carboxy-2,5-dihydro-5-oxofuran-2-acetate <=> 2-Oxo-2,3-dihydrofuran-5-acetate. 2-Carboxy-2,5-dihydro-5-oxofuran-2-acetate <=> 2-Oxo-2,3-dihydrofuran-5-acetate + CO2 (R03470, EC 4.1.1.44). Catalysed by 3-oxoadipate enol-lactonase / 4-carboxymuconolactone decarboxylase: pcaC.
  D-Allose 6-phosphate <=> D-Allulose 6-phosphate (R09030, EC 5.3.1.6). Catalysed by ribose 5-phosphate isomerase B: MUG94_10780.
  7-Methyl-3-oxo-6-octenoyl-CoA <=> 5-Methylhex-4-enoyl-CoA + Acetyl-CoA. 7-Methyl-3-oxo-6-octenoyl-CoA + CoA <=> 5-Methylhex-4-enoyl-CoA + Acetyl-CoA (R08091, EC 2.3.1.16). Catalysed by acetyl-CoA acyltransferase: MUG94_07115, MUG94_06985.
  (2E)-5-Methylhexa-2,4-dienoyl-CoA <=> 3-Hydroxy-5-methylhex-4-enoyl-CoA. (2E)-5-Methylhexa-2,4-dienoyl-CoA + H2O <=> 3-Hydroxy-5-methylhex-4-enoyl-CoA (R08093, EC 4.2.1.17). Catalysed by enoyl-CoA hydratase: MUG94_09435.
  5-Methyl-3-oxo-4-hexenoyl-CoA <=> 3-Methylcrotonyl-CoA. 5-Methyl-3-oxo-4-hexenoyl-CoA + CoA <=> 3-Methylcrotonyl-CoA + Acetyl-CoA (R08095, EC 2.3.1.16). Catalysed by acetyl-CoA acyltransferase: MUG94_07115, MUG94_06985.
  4-Hydroxyphenylglyoxylate <=> 4-Hydroxybenzaldehyde. 4-Hydroxyphenylglyoxylate <=> 4-Hydroxybenzaldehyde + CO2 (R02672, EC 4.1.1.7). Catalysed by benzoylformate decarboxylase: MUG94_11890.
  2-Chloromaleylacetate <=> 2-Maleylacetate. 2-Chloromaleylacetate + NADH <=> 2-Maleylacetate + NAD+ + Cl- (R05355, EC 1.3.1.32). Catalysed by maleylacetate reductase: MUG94_07240.
  O-Phospho-L-serine <=> 3-Phosphonooxypyruvate. O-Phospho-L-serine + 2-Oxoglutarate <=> 3-Phosphonooxypyruvate + L-Glutamate (R04173, EC 2.6.1.52). Catalysed by phosphoserine aminotransferase: serC (MUG94_02510).
  2,3,4,5-Tetrahydrodipicolinate <=> (2S,4S)-4-Hydroxy-2,3,4,5-tetrahydrodipicolinate. 2,3,4,5-Tetrahydrodipicolinate + NAD+ + H2O <=> (2S,4S)-4-Hydroxy-2,3,4,5-tetrahydrodipicolinate + NADH + H+ (R04198, EC 1.17.1.8). Catalysed by 4-hydroxy-tetrahydrodipicolinate reductase: dapB (MUG94_05805).
  2,3,4,5-Tetrahydrodipicolinate <=> (2S,4S)-4-Hydroxy-2,3,4,5-tetrahydrodipicolinate. 2,3,4,5-Tetrahydrodipicolinate + NADP+ + H2O <=> (2S,4S)-4-Hydroxy-2,3,4,5-tetrahydrodipicolinate + NADPH + H+ (R04199, EC 1.17.1.8). Catalysed by 4-hydroxy-tetrahydrodipicolinate reductase: dapB.
  Protoanemonin <=> cis-Acetylacrylate. Protoanemonin + H2O <=> cis-Acetylacrylate (R05510, EC 3.1.1.45). Catalysed by carboxymethylenebutenolidase: MUG94_02260.
  2-Bromomaleylacetate <=> 2-Maleylacetate. 2-Bromomaleylacetate + NADH + H+ <=> 2-Maleylacetate + NAD+ + Bromide (R07781, EC 1.3.1.32). Catalysed by maleylacetate reductase: MUG94_07240.
  2,3,4,5-Tetrahydrodipicolinate <=> N-Succinyl-2-L-amino-6-oxoheptanedioate. Succinyl-CoA + 2,3,4,5-Tetrahydrodipicolinate + H2O <=> CoA + N-Succinyl-2-L-amino-6-oxoheptanedioate (R04365, EC 2.3.1.117). Catalysed by 2,3,4,5-tetrahydropyridine-2,6-dicarboxylate N-succinyltransferase: dapD (MUG94_13090).
  N-Succinyl-LL-2,6-diaminoheptanedioate <=> N-Succinyl-2-L-amino-6-oxoheptanedioate. N-Succinyl-LL-2,6-diaminoheptanedioate + 2-Oxoglutarate <=> N-Succinyl-2-L-amino-6-oxoheptanedioate + L-Glutamate (R04475, EC 2.6.1.17). Catalysed by acetylornithine/N-succinyldiaminopimelate aminotransferase: MUG94_06080; N-succinyldiaminopimelate aminotransferase: MUG94_11325.
  cis-4-Carboxymethylenebut-2-en-4-olide <=> 2-Maleylacetate. cis-4-Carboxymethylenebut-2-en-4-olide + H2O <=> 2-Maleylacetate (R03893, EC 3.1.1.45). Catalysed by carboxymethylenebutenolidase: MUG94_02260.
  3-Sulfocatechol <=> 2-Hydroxymuconate. 3-Sulfocatechol + Oxygen + H2O <=> 2-Hydroxymuconate + Sulfite (R07795, EC 1.13.11.2). Catalysed by catechol 2,3-dioxygenase: MUG94_01355; catechol 2,3-dioxygenase: MUG94_11135.
  Chloroacetaldehyde <=> Chloroacetic acid. Chloroacetaldehyde + NAD+ + H2O <=> Chloroacetic acid + NADH + H+ (R05286, EC 1.2.1.3). Catalysed by aldehyde dehydrogenase (NAD+): MUG94_00340, MUG94_09430, MUG94_11680.
  Chloroacetic acid <=> Glycolate. Chloroacetic acid + H2O <=> Glycolate + Hydrochloric acid (R05287, EC 3.8.1.3). Catalysed by haloacetate dehalogenase: MUG94_04090.
  trans-3-Chloro-2-propene-1-ol <=> trans-3-Chloroallyl aldehyde. trans-3-Chloro-2-propene-1-ol + NAD+ <=> trans-3-Chloroallyl aldehyde + NADH + H+ (R05233, EC 1.1.1.1). Catalysed by alcohol dehydrogenase, propanol-preferring: adhP, MUG94_15510.
  trans-3-Chloroallyl aldehyde <=> trans-3-Chloroacrylic acid. trans-3-Chloroallyl aldehyde + H2O <=> trans-3-Chloroacrylic acid + 2 H+ (R05237, EC 1.2.1.3). Catalysed by aldehyde dehydrogenase (NAD+): MUG94_00340, MUG94_09430, MUG94_11680.
  cis-3-Chloro-2-propene-1-ol <=> cis-3-Chloroallyl aldehyde. cis-3-Chloro-2-propene-1-ol + NAD+ <=> cis-3-Chloroallyl aldehyde + NADH + H+ (R05234, EC 1.1.1.1). Catalysed by alcohol dehydrogenase, propanol-preferring: adhP, MUG94_15510.
  cis-3-Chloroallyl aldehyde <=> cis-3-Chloroacrylic acid. cis-3-Chloroallyl aldehyde + H2O <=> cis-3-Chloroacrylic acid + 2 H+ (R05238, EC 1.2.1.3). Catalysed by aldehyde dehydrogenase (NAD+): MUG94_00340, MUG94_09430, MUG94_11680.
  2,4-Dichlorophenol <=> 3,5-Dichlorocatechol. 2,4-Dichlorophenol + Oxygen + NADPH + H+ <=> 3,5-Dichlorocatechol + NADP+ + H2O (R03997, EC 1.14.13.20). Catalysed by 2,4-dichlorophenol 6-monooxygenase: MUG94_07235.
  3-Vinylcatechol <=> 2-Hydroxy-6-oxoocta-2,4,7-trienoate. 3-Vinylcatechol + Oxygen <=> 2-Hydroxy-6-oxoocta-2,4,7-trienoate (R05404, EC 1.13.11.2). Catalysed by catechol 2,3-dioxygenase: MUG94_01355; catechol 2,3-dioxygenase: MUG94_11135.
  Benzoylacetyl-CoA <=> Benzoyl-CoA. Benzoylacetyl-CoA + CoA <=> Benzoyl-CoA + Acetyl-CoA (R05506, EC 2.3.1.16). Catalysed by acetyl-CoA acyltransferase: MUG94_07115, MUG94_06985.
  Phenylpropanoate <=> trans-Cinnamate. Phenylpropanoate + NAD+ <=> trans-Cinnamate + NADH + H+ (R02252, EC 1.3.1.31). Catalysed by 2-enoate reductase: MUG94_03410.
  3-(3-Hydroxyphenyl)propanoic acid <=> 3-(2,3-Dihydroxyphenyl)propanoate. 3-(3-Hydroxyphenyl)propanoic acid + Oxygen + NADH + H+ <=> 3-(2,3-Dihydroxyphenyl)propanoate + H2O + NAD+ (R06786, EC 1.14.13.127). Catalysed by 3-(3-hydroxy-phenyl)propionate hydroxylase: MUG94_16680.
  Phenylpropanoate <=> cis-3-(Carboxy-ethyl)-3,5-cyclo-hexadiene-1,2-diol. Phenylpropanoate + Oxygen + NADH + H+ <=> cis-3-(Carboxy-ethyl)-3,5-cyclo-hexadiene-1,2-diol + NAD+ (R06782, EC 1.14.12.19). Catalysed by 3-phenylpropionate/trans-cinnamate dioxygenase ferredoxin reductase component: MUG94_01720; 3-phenylpropionate/trans-cinnamate dioxygenase ferredoxin component: MUG94_15475.
  4-Chlorophenol <=> 4-Chlorocatechol. 4-Chlorophenol + Oxygen + NADPH + H+ <=> 4-Chlorocatechol + NADP+ + H2O (R05441, EC 1.14.13.20). Catalysed by 2,4-dichlorophenol 6-monooxygenase: MUG94_07235.
  4-Chlorocatechol <=> 5-Chloro-2-hydroxymuconic semialdehyde. 4-Chlorocatechol + Oxygen <=> 5-Chloro-2-hydroxymuconic semialdehyde (R05406, EC 1.13.11.2). Catalysed by catechol 2,3-dioxygenase: MUG94_01355; catechol 2,3-dioxygenase: MUG94_11135.
  cis-2-Chloro-4-carboxymethylenebut-2-en-1,4-olide <=> 2-Chloromaleylacetate. cis-2-Chloro-4-carboxymethylenebut-2-en-1,4-olide + H2O <=> 2-Chloromaleylacetate (R05511, EC 3.1.1.45). Catalysed by carboxymethylenebutenolidase: MUG94_02260.
  trans-4-Carboxymethylenebut-2-en-4-olide <=> 2-Maleylacetate. trans-4-Carboxymethylenebut-2-en-4-olide + H2O <=> 2-Maleylacetate (R06838, EC 3.1.1.45). Catalysed by carboxymethylenebutenolidase: MUG94_02260.
  Ferulate <=> Feruloyl-CoA. Ferulate + CoA + ATP <=> Feruloyl-CoA + Products of ATP breakdown (R05744, EC 6.2.1.34). Catalysed by trans-feruloyl-CoA synthase: MUG94_15705.
  2,5-Dichloro-carboxymethylenebut-2-en-4-olide <=> 2,5-Dichloro-4-oxohex-2-enedioate. 2,5-Dichloro-carboxymethylenebut-2-en-4-olide + H2O <=> 2,5-Dichloro-4-oxohex-2-enedioate (R06835, EC 3.1.1.45). Catalysed by carboxymethylenebutenolidase: MUG94_02260.
  2,5-Dichloro-4-oxohex-2-enedioate <=> 2-Chloro-3-oxoadipate. 2,5-Dichloro-4-oxohex-2-enedioate + 2 NADH + 2 H+ <=> 2-Chloro-3-oxoadipate + Hydrochloric acid + 2 NAD+ (R06848, EC 1.3.1.32). Catalysed by maleylacetate reductase: MUG94_07240.
  4'-Hydroxyacetophenone <=> 4-Hydroxyphenyl acetate. 4'-Hydroxyacetophenone + NADPH + H+ + Oxygen <=> 4-Hydroxyphenyl acetate + NADP+ + H2O (R06892, EC 1.14.13.84). Catalysed by 4-hydroxyacetophenone monooxygenase: MUG94_16715.
  1-Hydroxymethylnaphthalene <=> 1-Naphthaldehyde. 1-Hydroxymethylnaphthalene + NAD+ <=> 1-Naphthaldehyde + NADH + H+ (R06917, EC 1.1.1.1). Catalysed by alcohol dehydrogenase, propanol-preferring: adhP, MUG94_15510.
  (2-Naphthyl)methanol <=> 2-Naphthaldehyde. (2-Naphthyl)methanol + NAD+ <=> 2-Naphthaldehyde + NADH + H+ (R06927, EC 1.1.1.1). Catalysed by alcohol dehydrogenase, propanol-preferring: adhP, MUG94_15510.
  2-Phenylacetamide <=> Phenylacetic acid. 2-Phenylacetamide + H2O <=> Phenylacetic acid + Ammonia (R02540, EC 3.5.1.4). Catalysed by amidase: MUG94_00355, MUG94_07600.
  alpha-Oxo-benzeneacetic acid <=> Benzaldehyde. alpha-Oxo-benzeneacetic acid <=> Benzaldehyde + CO2 (R01764, EC 4.1.1.7). Catalysed by benzoylformate decarboxylase: MUG94_11890.
  Benzamide <=> Benzoate. Benzamide + H2O <=> Benzoate + Ammonia (R05590, EC 3.5.1.4). Catalysed by amidase: MUG94_00355, MUG94_07600.
  Trinitrotoluene <=> 4-Hydroxylamino-2,6-dinitrotoluene. Trinitrotoluene + 2 NADPH + 2 H+ <=> 4-Hydroxylamino-2,6-dinitrotoluene + 2 NADP+ + H2O (R08014, EC 1.-.-.-). Catalysed by N-ethylmaleimide reductase: MUG94_08015, MUG94_09280.
  Trinitrotoluene <=> 4-Hydroxylamino-2,6-dinitrotoluene. Trinitrotoluene + 2 NADH + 2 H+ <=> 4-Hydroxylamino-2,6-dinitrotoluene + 2 NAD+ + H2O (R08017, EC 1.-.-.-). Catalysed by N-ethylmaleimide reductase: MUG94_08015, MUG94_09280.
  Trinitrotoluene <=> 2-Hydroxylamino-4,6-dinitrotoluene. Trinitrotoluene + 2 NADH + 2 H+ <=> 2-Hydroxylamino-4,6-dinitrotoluene + 2 NAD+ + H2O (R08042, EC 1.-.-.-). Catalysed by N-ethylmaleimide reductase: MUG94_08015, MUG94_09280.
  Links (R)-(+)-Citronellal and Citronellate. (R)-(+)-Citronellal + NAD+ + H2O <=> Citronellate + NADH + H+ (R08087, EC 1.2.1.-). Catalysed by citronellol/citronellal dehydrogenase: MUG94_05135.
  Links (S)-(-)-Citronellal and Citronellate. (S)-(-)-Citronellal + NAD+ + H2O <=> Citronellate + NADH + H+ (R08096, EC 1.2.1.-). Catalysed by citronellol/citronellal dehydrogenase: MUG94_05135.
  5-Fluoromuconolactone <=> 2-Maleylacetate. 5-Fluoromuconolactone + H2O <=> 2-Maleylacetate + Hydrofluoric acid (R08120, EC 3.1.1.45). Catalysed by carboxymethylenebutenolidase: MUG94_02260.
  4-Fluoromuconolactone <=> 2-Maleylacetate. 4-Fluoromuconolactone + H2O <=> 2-Maleylacetate + Hydrofluoric acid (R08121, EC 3.1.1.45). Catalysed by carboxymethylenebutenolidase: MUG94_02260.
  L-Fucose <=> L-Fucono-1,5-lactone. L-Fucose + NAD+ <=> L-Fucono-1,5-lactone + NADH + H+ (R08926, EC 1.1.1.122). Catalysed by D-threo-aldose 1-dehydrogenase: MUG94_06125.
  2,3,5-Trichlorodienelactone <=> 2,3,5-Trichloromaleylacetate. 2,3,5-Trichlorodienelactone + H2O <=> 2,3,5-Trichloromaleylacetate (R09136, EC 3.1.1.45). Catalysed by carboxymethylenebutenolidase: MUG94_02260.
  2,3,5-Trichloromaleylacetate <=> 2,4-Dichloro-3-oxoadipate. 2,3,5-Trichloromaleylacetate + 2 NADH + 2 H+ <=> 2,4-Dichloro-3-oxoadipate + 2 NAD+ + Hydrochloric acid (R09137, EC 1.3.1.32). Catalysed by maleylacetate reductase: MUG94_07240.
  2,3,5-Trichloromaleylacetate <=> 2,4-Dichloro-3-oxoadipate. 2,3,5-Trichloromaleylacetate + 2 NADPH + 2 H+ <=> 2,4-Dichloro-3-oxoadipate + 2 NADP+ + Hydrochloric acid (R09138, EC 1.3.1.32). Catalysed by maleylacetate reductase: MUG94_07240.
  3-Chloro-2-methyldienelactone <=> 3-Chloro-2-methylmaleylacetate. 3-Chloro-2-methyldienelactone + H2O <=> 3-Chloro-2-methylmaleylacetate (R09220, EC 3.1.1.45). Catalysed by carboxymethylenebutenolidase: MUG94_02260.
  2-Chloro-5-methyl-cis-dienelactone <=> 2-Chloro-5-methylmaleylacetate. 2-Chloro-5-methyl-cis-dienelactone + H2O <=> 2-Chloro-5-methylmaleylacetate (R09222, EC 3.1.1.45). Catalysed by carboxymethylenebutenolidase: MUG94_02260.
  2-Chloro-5-methylmaleylacetate <=> 5-Methylmaleylacetate. 2-Chloro-5-methylmaleylacetate + NADH + H+ <=> 5-Methylmaleylacetate + NAD+ + Hydrochloric acid (R09223, EC 1.3.1.32). Catalysed by maleylacetate reductase: MUG94_07240.
  5-Methylmaleylacetate <=> 2-Methyl-3-oxoadipate. 5-Methylmaleylacetate + NADH + H+ <=> 2-Methyl-3-oxoadipate + NAD+ (R09224, EC 1.3.1.32). Catalysed by maleylacetate reductase: MUG94_07240.
  3-O-Methylgallate <=> 2-Pyrone-4,6-dicarboxylate. 3-O-Methylgallate + Oxygen <=> 2-Pyrone-4,6-dicarboxylate + Methanol (R04280, EC 1.13.11.8). Catalysed by protocatechuate 4,5-dioxygenase, alpha chain: MUG94_03645; protocatechuate 4,5-dioxygenase, beta chain: MUG94_03650.
  3-O-Methylgallate <=> Gallate. 3-O-Methylgallate + Tetrahydrofolate <=> Gallate + 5-Methyltetrahydrofolate (R09271, EC 2.1.1.341). Catalysed by vanillate/3-O-methylgallate O-demethylase: MUG94_03705, MUG94_03760.
  Gallate <=> (1E)-4-Oxobut-1-ene-1,2,4-tricarboxylate. Gallate + Oxygen <=> (1E)-4-Oxobut-1-ene-1,2,4-tricarboxylate (R09565, EC 1.13.11.8). Catalysed by protocatechuate 4,5-dioxygenase, alpha chain: MUG94_03645; protocatechuate 4,5-dioxygenase, beta chain: MUG94_03650.
  3-O-Methylgallate <=> 4-Carboxy-2-hydroxy-6-methoxy-6-oxohexa-2,4-dienoate. 3-O-Methylgallate + Oxygen <=> 4-Carboxy-2-hydroxy-6-methoxy-6-oxohexa-2,4-dienoate (R09272, EC 1.13.11.8). Catalysed by protocatechuate 4,5-dioxygenase, alpha chain: MUG94_03645; protocatechuate 4,5-dioxygenase, beta chain: MUG94_03650.
  1D-chiro-Inositol <=> 1-Keto-D-chiro-inositol. 1D-chiro-Inositol + NAD+ <=> 1-Keto-D-chiro-inositol + NADH + H+ (R09951, EC 1.1.1.369). Catalysed by myo-inositol 2-dehydrogenase / D-chiro-inositol 1-dehydrogenase: MUG94_07625.
  Links beta-Citronellol and (R)-(+)-Citronellal. beta-Citronellol + NAD+ <=> (R)-(+)-Citronellal + NADH + H+ (R10125, EC 1.1.1.-). Catalysed by citronellol/citronellal dehydrogenase: MUG94_05135.
  Links (-)-Citronellol and (S)-(-)-Citronellal. (-)-Citronellol + NAD+ <=> (S)-(-)-Citronellal + NADH + H+ (R10126, EC 1.1.1.-). Catalysed by citronellol/citronellal dehydrogenase: MUG94_05135.
  Methanesulfonic acid <=> Sulfite. Methanesulfonic acid + Reduced FMN + Oxygen <=> FMN + Sulfite + H2O + Formaldehyde (R10206, EC 1.14.14.34, 1.14.14.5). Catalysed by FMN reductase: MUG94_02790.
  2,4-Dimethylphenol <=> 4-Hydroxy-3-methylbenzaldehyde. 2,4-Dimethylphenol + 4 Oxidized azurin + H2O <=> 4-Hydroxy-3-methylbenzaldehyde + 4 Reduced azurin + 4 H+ (R11194, EC 1.17.9.1). Catalysed by 4-cresol dehydrogenase (hydroxylating) flavoprotein subunit: MUG94_13280, MUG94_16725.
  4-Hydroxy-3-methylbenzaldehyde <=> 4-Hydroxy-3-methylbenzoate. 4-Hydroxy-3-methylbenzaldehyde + NADP+ + H2O <=> 4-Hydroxy-3-methylbenzoate + NADPH + H+ (R11195, EC 1.2.1.96). Catalysed by 4-hydroxybenzaldehyde dehydrogenase (NADP+): MUG94_01800.
  3,24-Dioxocholest-4-en-26-oyl-CoA <=> 3-Oxochol-4-en-24-oyl-CoA. 3,24-Dioxocholest-4-en-26-oyl-CoA + CoA <=> 3-Oxochol-4-en-24-oyl-CoA + Propanoyl-CoA (R13467, EC 2.3.1.16). Catalysed by acetyl-CoA acyltransferase: MUG94_07115, MUG94_06985.
  3,22-Dioxochol-4-en-24-oyl-CoA <=> 3-Oxopregnene-20-carboxyl-CoA. 3,22-Dioxochol-4-en-24-oyl-CoA + CoA <=> 3-Oxopregnene-20-carboxyl-CoA + Acetyl-CoA (R13471, EC 2.3.1.16). Catalysed by acetyl-CoA acyltransferase: MUG94_07115, MUG94_06985.
  3-[(3aS,4S,5R,7aS)-5-Hydroxy-7a-methyl-1-oxooctahydro-1H-inden-4-yl]-3-oxopropanoyl-CoA <=> (3aS,4S,5R,7aS)-5-Hydroxy-7a-methyl-1-oxooctahydro-1H-indene-4-carboxyl-CoA + Acetyl-CoA. 3-[(3aS,4S,5R,7aS)-5-Hydroxy-7a-methyl-1-oxooctahydro-1H-inden-4-yl]-3-oxopropanoyl-CoA + CoA <=> (3aS,4S,5R,7aS)-5-Hydroxy-7a-methyl-1-oxooctahydro-1H-indene-4-carboxyl-CoA + Acetyl-CoA (R13479, EC 2.3.1.16). Catalysed by acetyl-CoA acyltransferase: MUG94_07115, MUG94_06985.
  9-Carboxy-6-methyl-3,7-dioxononanoyl-CoA <=> 7-Carboxy-4-methyl-5-oxoheptanoyl-CoA. 9-Carboxy-6-methyl-3,7-dioxononanoyl-CoA + CoA <=> 7-Carboxy-4-methyl-5-oxoheptanoyl-CoA + Acetyl-CoA (R13483, EC 2.3.1.16). Catalysed by acetyl-CoA acyltransferase: MUG94_07115, MUG94_06985.

Modules complete in this genome
  Pentose phosphate pathway (Pentose phosphate cycle) (M00004)
  Pentose phosphate pathway, oxidative phase, glucose-6P => ribulose-5P (M00006)
  Pentose phosphate pathway, non-oxidative phase, fructose-6P => ribose-5P (M00007)
  Phosphate acetyltransferase-acetate kinase pathway, acetyl-CoA => acetate (M00579)
  Methylcitrate cycle (M00982)
